Cardiolipin Biosynthesis CL(16:0/20:3(11Z,14Z,17Z)/22:5(7Z,10Z,13Z,16Z,19Z)/18:1(9Z)) (SMP0207354)

Organism: Homo sapiens
Category: Metabolite Pathway / Metabolic

Description
Cardiolipin (CL) is an important component of the inner mitochondrial membrane where it constitutes about 20% of the total lipid composition. It is essential for the optimal function of numerous enzymes that are involved in mitochondrial energy metabolism (Wikipedia). Cardiolipin biosynthesis occurs mainly in the mitochondria, but there also exists an alternative synthesis route for CDP-diacylglycerol that takes place in the endoplasmic reticulum. This second route may supplement this pathway. All membrane-localized enzymes are coloured dark green in the image. First, dihydroxyacetone phosphate (or glycerone phosphate) from glycolysis is used by the cytosolic enzyme glycerol-3-phosphate dehydrogenase [NAD(+)] to synthesize sn-glycerol 3-phosphate. Second, the mitochondrial outer membrane enzyme glycerol-3-phosphate acyltransferase esterifies an acyl-group to the sn-1 position of sn-glycerol 3-phosphate to form 1-acyl-sn-glycerol 3-phosphate (lysophosphatidic acid or LPA). Third, the enzyme 1-acyl-sn-glycerol-3-phosphate acyltransferase converts LPA into phosphatidic acid (PA or 1,2-diacyl-sn-glycerol 3-phosphate) by esterifying an acyl-group to the sn-2 position of the glycerol backbone. PA is then transferred to the inner mitochondrial membrane to continue cardiolipin synthesis. Fourth, magnesium-dependent phosphatidate cytidylyltransferase catalyzes the conversion of PA into CDP-diacylglycerol. Fifth, CDP-diacylglycerol--glycerol-3-phosphate 3-phosphatidyltransferase synthesizes phosphatidylglycerophosphate (PGP). Sixth, phosphatidylglycerophosphatase and protein-tyrosine phosphatase dephosphorylates PGP to form phosphatidylglycerol (PG). Last, cardiolipin synthase catalyzes the synthesis of cardiolipin by transferring a phosphatidyl group from a second CDP-diacylglycerol to PG. It requires a divalent metal cation cofactor.

Proteins
Glycerol-3-phosphate dehydrogenase [NAD(+)], cytoplasmic (GPD1, P21695); 1-Acyl-sn-glycerol-3-phosphate acyltransferase epsilon (AGPAT5, Q9NUQ2); Phosphatidate cytidylyltransferase 2 (CDS2, O95674); CDP-diacylglycerol--glycerol-3-phosphate 3-phosphatidyltransferase, mitochondrial (PGS1, Q32NB8); Phosphatidylglycerophosphatase and protein-tyrosine phosphatase 1 (PTPMT1, Q8WUK0); Cardiolipin synthase (CRLS1, Q9UJA2); Glycerol-3-phosphate acyltransferase

Genes in the diagram
GPAM

Metabolites
CDP-DG(22:5(7Z,10Z,13Z,16Z,19Z)/18:1(9Z)); Coenzyme A; Cytidine monophosphate; Cytidine triphosphate; Dihydroxyacetone phosphate; Eicosatrienoyl-CoA; Glycerol 3-phosphate; Hydrogen Ion; LysoPA(16:0/0:0); NAD; NADH; PG(16:0/16:0); Phosphate; Pyrophosphate; Water

Reactions among these elements
1. Dihydroxyacetone phosphate + NADH => Glycerol 3-phosphate + NAD; enzyme: Glycerol-3-phosphate dehydrogenase [NAD(+)], cytoplasmic (GPD1)

References
PMID 16678169, PMID 21173190, PMID 22409430, PMID 18238778, PMID 16460752, PMID 24549054, PMID 7772607, PMID 14702039, PMID 17974005